Caulobacter crescentus CB15 SEED model (ModelSEED/ProjectNotebooks): Tryptophan synthesis
Organism: Caulobacter vibrioides CB15
9 reactions and 8 genes.

1. Chorismate pyruvate-lyase (amino-accepting), EC 4.1.3.27
   L-Glutamine + Chorismate → Pyruvate + L-Glutamate + H+ + Anthranilate  (cytosol)
   Genes: peg.1882 and peg.1884

2. N-(5-Phospho-D-ribosyl)anthranilate:pyrophosphate, EC 2.4.2.18
   Anthranilate + PRPP → PPi + N-5-phosphoribosyl-anthranilate  (cytosol)
   Genes: peg.1885

3. N-(5-Phospho-beta-D-ribosyl)anthranilate ketol-isomerase, EC 5.3.1.24
   N-5-phosphoribosyl-anthranilate ⇌ 1-(2-carboxyphenylamino)-1-deoxyribulose 5-phosphate  (cytosol)
   Genes: peg.3519

4. 1-(2-Carboxyphenylamino)-1-deoxy-D-ribulose-5-phosphate, EC 4.1.1.48
   H+ + 1-(2-carboxyphenylamino)-1-deoxyribulose 5-phosphate → H2O + CO2 + Indoleglycerol phosphate  (cytosol)
   Genes: peg.1886

5. L-Serine hydro-lyase (adding indoleglycerol-phosphate), EC 4.2.1.20
   L-Serine + Indoleglycerol phosphate ⇌ H2O + L-Tryptophan + Glyceraldehyde3-phosphate  (cytosol)
   Genes: peg.3517 and peg.3518

6. L-Serine hydro-lyase (adding indoleglycerol-phosphate), EC 4.2.1.20
   L-Serine + indol ⇌ H2O + L-Tryptophan  (cytosol)
   Genes: peg.3517 and peg.3518

7. (1S,2R)-1-C-(indol-3-yl)glycerol 3-phosphate, EC 4.1.2.8
   Indoleglycerol phosphate ⇌ Glyceraldehyde3-phosphate + indol  (cytosol)
   Genes: peg.3517 and peg.3518

8. N-(5'-Phospho-D-ribosylformimino)-5-amino-1-, EC 5.3.1.16
   phosphoribosylformiminoaicar-phosphate ⇌ phosphoribulosylformimino-AICAR-phosphate  (cytosol)
   Genes: peg.3710

9. Chorismate pyruvate-lyase (amino-accepting), EC 4.1.3.27
   NH3 + Chorismate → H2O + Pyruvate + H+ + Anthranilate  (cytosol)
   Genes: peg.1882 and peg.1884

Genes: peg.1886, peg.3517, peg.3518, peg.1882, peg.1884, peg.3710, peg.1885, peg.3519